Primary bile acid biosynthesis in Clostridioides difficile 630
Subsystem of Clostridium difficile 630 (csbl/Jenior_CdifficileGENRE_2021), a genome-scale metabolic model of Clostridioides difficile 630. It holds 6 reactions and 25 genes.
The model file names no subsystems; reactions are grouped by the subsystem or pathway that their identifiers have in BiGG, VMH, KEGG or MetaCyc, so a group may be only a fragment of its pathway.

1. chenodeoxycholoyltaurine amidohydrolase, EC 3.5.1.24, 3.5.1.74
   H2O + Taurochenodeoxycholate <-> Taurine + Chenodiol  (cytosol)
   Genes: 272563.8.peg.1023 or 272563.8.peg.1086 or 272563.8.peg.1087 or 272563.8.peg.1088 or 272563.8.peg.1099 or 272563.8.peg.121 or 272563.8.peg.1370 or 272563.8.peg.1993 or 272563.8.peg.2299 or 272563.8.peg.2302 or 272563.8.peg.2520 or 272563.8.peg.2862 or 272563.8.peg.2888 or 272563.8.peg.2911 or 272563.8.peg.2913 or 272563.8.peg.2916 or 272563.8.peg.2918 or 272563.8.peg.2921 or 272563.8.peg.2922 or 272563.8.peg.2923 or 272563.8.peg.2926 or 272563.8.peg.3024 or 272563.8.peg.3343 or 272563.8.peg.821

2. Taurocholate amidohydrolase, EC 3.5.1.24
   H2O + Taurocholate <-> Taurine + Cholate  (cytosol)
   Genes: 272563.8.peg.1023 or 272563.8.peg.1086 or 272563.8.peg.1087 or 272563.8.peg.1088 or 272563.8.peg.1099 or 272563.8.peg.121 or 272563.8.peg.1370 or 272563.8.peg.1993 or 272563.8.peg.2299 or 272563.8.peg.2302 or 272563.8.peg.2520 or 272563.8.peg.2862 or 272563.8.peg.2888 or 272563.8.peg.2911 or 272563.8.peg.2913 or 272563.8.peg.2916 or 272563.8.peg.2918 or 272563.8.peg.2921 or 272563.8.peg.2922 or 272563.8.peg.2923 or 272563.8.peg.2926 or 272563.8.peg.3024 or 272563.8.peg.3343 or 272563.8.peg.821

3. Glycocholate amidohydrolase, EC 3.5.1.24
   H2O + Glycocholate <-> Glycine + Cholate  (cytosol)
   Genes: 272563.8.peg.1023 or 272563.8.peg.1086 or 272563.8.peg.1087 or 272563.8.peg.1088 or 272563.8.peg.1099 or 272563.8.peg.121 or 272563.8.peg.1370 or 272563.8.peg.1993 or 272563.8.peg.2299 or 272563.8.peg.2302 or 272563.8.peg.2520 or 272563.8.peg.2862 or 272563.8.peg.2888 or 272563.8.peg.2911 or 272563.8.peg.2913 or 272563.8.peg.2916 or 272563.8.peg.2918 or 272563.8.peg.2921 or 272563.8.peg.2922 or 272563.8.peg.2923 or 272563.8.peg.2926 or 272563.8.peg.3024 or 272563.8.peg.3343 or 272563.8.peg.821

4. Glycochenodeoxycholate amidohydrolase, EC 3.5.1.24
   H2O + Glycochenodeoxycholate <-> Glycine + Chenodiol  (cytosol)
   Genes: 272563.8.peg.1023 or 272563.8.peg.1086 or 272563.8.peg.1087 or 272563.8.peg.1088 or 272563.8.peg.1099 or 272563.8.peg.121 or 272563.8.peg.1370 or 272563.8.peg.1993 or 272563.8.peg.2299 or 272563.8.peg.2302 or 272563.8.peg.2520 or 272563.8.peg.2862 or 272563.8.peg.2888 or 272563.8.peg.2911 or 272563.8.peg.2913 or 272563.8.peg.2916 or 272563.8.peg.2918 or 272563.8.peg.2921 or 272563.8.peg.2922 or 272563.8.peg.2923 or 272563.8.peg.2926 or 272563.8.peg.3024 or 272563.8.peg.3343 or 272563.8.peg.821

5. 3alpha,7alpha,12alpha-trihydroxy-5beta-cholanoyl-CoA:propanoyl-CoA C-acyltransferase, EC 2.3.1.176
   Propionyl-CoA + Choloyl-CoA <-> CoA + 3alpha,7alpha,12alpha-Trihydroxy-5beta-24-oxocholestanoyl-CoA  (cytosol)
   Genes: 272563.8.peg.1744

6. Propanoyl-CoA:acetyl-CoA C-acyltransferase, EC 2.3.1.176
   Propionyl-CoA + Chenodeoxycholoyl-CoA <-> CoA + 3alpha,7alpha-Dihydroxy-5beta-24-oxocholestanoyl-CoA  (cytosol)
   Genes: 272563.8.peg.1744